Reactions with no subsystem in Gardnerella vaginalis
Subsystem of 2702.151 (emmamglass/Gardnerella_Pangenome), a genome-scale metabolic model of Gardnerella vaginalis. It holds 102 reactions and 61 genes.
Gene identifiers with a prefix, such as ndv:NDEV_0103, appear to be sequence matches in KEGG and can belong to other species.

1. Dolichyl-Diphosphooligosaccharide:Protein-L-Asparagine Oligopolysaccharidotransferase (rxn06620_c), EC 2.4.1.119, 2.4.99.18
   Protein asparagine + Oligosaccharide-PP-Dol ⇌ Glycoprotein with the oligosaccharide chain attached by N-glycosyl linkage to protein L-asparagine + Dolichyl diphosphate  (cytosol)
   Genes: ndv:NDEV_0103

2. (Deoxyribonucleotide)n:5'-phospho-(deoxyribonucleotide)m ligase (AMP-forming, NMN-forming) (rxn15043_c), EC 6.5.1.2
   DNA 5'-phosphate + NAD ⇌ DNA + AMP + Nicotinamide ribonucleotide  (cytosol)
   Genes: rum:CK1_05510 or gva:HMPREF0424_0781

3. (Deoxyribonucleotide)n:5'-phospho-(deoxyribonucleotide)m ligase (AMP-forming) (rxn15042_c), EC 6.5.1.1
   DNA 5'-phosphate + ATP ⇌ PPi + AMP + DNA  (cytosol)
   Genes: pek:FFJ24_021275

4. ATP:adenylylsulfate 3'-phosphotransferase (rxn03372_c), EC 2.7.1.25
   Adenylylselenate + ATP ⇌ 3'-Phosphoadenylylselenate + ADP + H+  (cytosol)
   Genes: pcay:FRD00_13355 or pmob:HG718_01310 or rpe:RPE_1761 or abq:ABAZ39_06030 or azt:TSH58p_03810

5. 3'(2'),5'-BISPHOSPHATE-NUCLEOTIDASE-RXN (rxn32810_c), EC 3.1.3.7
   Adenosine 3-5-bisphosphate + H2O → Phosphate + AMP  (cytosol)
   Genes: gva:HMPREF0424_0442 or kst:KSMBR1_2007 or dal:Dalk_2742

6. acyl-ACP:1-acyl-sn-glycerol-3-phosphate 2-O-acyltransferase (rxn14402_c), EC 2.3.1.51
   Acyl-[acyl-carrier protein] + 1-Acyl-sn-glycerol 3-phosphate ⇌ 1,2-diacyl-sn-glycerol 3-phosphate + ACP  (cytosol)
   Genes: aey:CDG81_06980 or gva:HMPREF0424_0688

7. glycoprotein-phosphatidylinositol phosphatidohydrolase (rxn07123_c), EC 3.1.4.50
   H2O ⇌ 1,2-diacyl-sn-glycerol 3-phosphate  (cytosol)

8. 1-tetradecanoyl-sn-glycerol 3-phosphate O-acyltransferase (n-C14:0) (rxn08084_c), EC 2.3.1.51
   1-tetradecanoyl-sn-glycerol 3-phosphate + H+ + Myristoyl-ACP ⇌ 1,2-ditetradecanoyl-sn-glycerol 3-phosphate + ACP  (cytosol)

9. glycerol-3-phosphate acyltransferase (C14:0) (rxn08547_c), EC 2.3.1.15
   Glycerol-3-phosphate + Myristoyl-ACP ⇌ ACP + 1-tetradecanoyl-sn-glycerol 3-phosphate  (cytosol)

10. Butyryl [Acyl Carrier Protein] Malonyl [Acyl Carrier Protein] C Acyltransferase Decarboxylating (rxn31461_c)
   18 H+ + 15 Butyryl-ACP + 4 Malonyl-acyl-carrierprotein- ⇌ 4 CO2 + 4 3-Oxohexanoyl-[acp] + 15 ACP  (cytosol)

11. CDP-diacylglycerol synthetase (n-C14:0) (rxn08307_c), EC 2.7.7.41
   1,2-ditetradecanoyl-sn-glycerol 3-phosphate + CTP ⇌ CDP-1,2-ditetradecanoylglycerol + PPi + H+  (cytosol)

12. Phosphatidylglycerol synthase (n-C14:0) (rxn09109_c), EC 2.7.8.5
   Glycerol-3-phosphate + CDP-1,2-ditetradecanoylglycerol ⇌ CMP + Phosphatidylglycerophosphate ditetradecanoyl  (cytosol)

13. Lipid composition (lipid_rxn)
   0.005 Phosphatidylglycerophosphate ditetradecanoyl + 0.005 Phosphatidylglycerophosphate dihexadecanoyl + 0.005 Diglucosyl-1,2 dipalmitoylglycerol + 0.005 Diglucosyl-1,2 dimyristoylglycerol + 0.005 Monoglucosyl-1,2 dipalmitoylglycerol + 0.005 Monoglucosyl-1,2 dimyristoylglycerol + 0.005 Phosphatidylglycerol dioctadecanoyl → Lipid  (cytosol)

14. Biomass Reaction (biomass_GmNeg)
   0.4 Protein biosynthesis + 0.15 RNA transcription + 0.05 DNA replication + 0.05 Lipid + 0.2 Cofactor Pool + 20 H2O + 20 ATP → Biomass + 20 ADP + 20 Phosphate  (cytosol)

15. diacylglycerol kinase (n-C14:0) (rxn08295_c), EC 2.7.1.107
   ATP + 1,2-Diacyl-sn-glycerol ditetradecanoyl ⇌ ADP + 1,2-ditetradecanoyl-sn-glycerol 3-phosphate  (cytosol)

16. Os03g0599800 protein (rxn21936_c), EC 5.4.99.30
   UDP-L-arabinofuranose ⇌ UDP-L-arabinose  (cytosol)
   Genes: gva:HMPREF0424_1179 or lacy:A4V08_23345

17. R05617_c (rxn31476_c)
   14 Farnesylfarnesylgeraniol + 37 1-4-Dihydroxy-2-naphthoate ⇌ 47 2dmmq7 + 27 CO2 + 14 PPi + 135 H+  (cytosol)
   Genes: gva:HMPREF0424_0615

18. O3-Acetyl-L-serine acetate-lyase (adding hydrogen sulfide) (rxn33241_c), EC 2.5.1.47, 2.5.1.49
   H2S2O3 + O-Acetyl-L-serine + trdrd ⇌ Acetate + Sulfite + H+ + L-Cysteine + trdox  (cytosol)
   Genes: gva:HMPREF0424_0640 or pfla:Pflav_073950 or gvg:HMPREF0421_21031

19. RXN-1408 (rxn33734_c)
   Acetate + indol → 2 H+ + Indoleacetate  (cytosol)

20. biotin-synthase--ala-L-producing (rxn13428_c)
   Dethiobiotin + 2 S-Adenosyl-L-methionine + L-Cysteine → L-Alanine + 2 L-Methionine + BIOT + 2 Deoxyadenosine  (cytosol)

21. N-Acetylmuramoyl-Ala amidohydrolase (rxn02875_c), EC 3.5.1.28
   N-Acetylmuramoyl-Ala + H2O ⇌ N-Acetyl-D-muramoate + L-Alanine  (cytosol)
   Genes: cth:Cthe_0605 or lagl:BEN83_03485 or aur:HMPREF9243_1865

22. Protein synthesis (B. subtilis) (rxn05296_c)
   0.4928 L-Glutamate + 0.7723 Glycine + 0.5051 L-Alanine + 0.6114 L-Lysine + 0.2801 L-Aspartate + 0.3653 L-Arginine + 0.4928 L-Glutamine + 0.4091 L-Serine + 0.2145 L-Methionine + 0.1028 L-Tryptophan + 0.3329 L-Phenylalanine + 0.2097 L-Tyrosine + 0.1073 L-Cysteine + 0.6555 L-Leucine + 0.1546 L-Histidine + 0.3041 L-Proline + 0.2801 L-Asparagine + 0.5807 L-Valine + 0.3526 L-Threonine + 0.5107 L-Isoleucine ⇌ Protein  (cytosol)

23. rxn05787 (rxn05787_c)
   Protein ⇌ L-Glutamyl-tRNA-Glu  (cytosol)

24. L Glutamate Trna Glu Ligase Amp Forming (rxn31475_c)
   33 ATP + 26 L-Glutamate + 12 tRNA-Glu ⇌ 22 PPi + 43 AMP + 39 H+ + 6 L-Glutamyl-tRNA-Glu  (cytosol)

25. protein synthesis reaction (rxn12192_c)
   4.2 ATP + 0.05 L-Lysyl-tRNA + 0.13 L-Alanyl-tRNA + 0.07 L-Leucyl-tRNA + 0.03 L-Arginyl-tRNA + 0.04 Gln-tRNA(Gln) + 0.2 Glycyl-tRNA(Gly) + 0.02 L-Methionyl-tRNA + 0.04 L-Seryl-tRNA(Ser) + 0.08 L-Valyl-tRNA(Val) + 0.04 L-Prolyl-tRNA(Pro) + 0.02 L-Tyrosyl-tRNA(Tyr) + 0.04 L-Aspartyl-tRNA(Asp) + 0.04 L-Glutamyl-tRNA-Glu + 0.01 L-Histidyl-tRNA(His) + 0.05 L-Threonyl-tRNA(Thr) + 0.02 L-Cysteinyl-tRNA(Cys) + 0.05 L-Isoleucyl-tRNA(Ile) + 0.04 Asn-tRNA(Asn) + 0.02 L-Phenylalanyl-tRNA(Phe) + 0.01 L-Tryptophanyl-tRNA(Trp) ⇌ 0.04 tRNA(Asn) + 0.04 tRNA(Gln) + 4.2 ADP + 4.2 Phosphate + 0.0988 Protein + 0.02 tRNA(Tyr) + 0.13 tRNA(Ala) + 0.03 tRNA(Arg) + 0.04 tRNA(Asp) + 0.02 tRNA(Cys) + 0.04 tRNA-Glu + 0.2 tRNA(Gly) + 0.01 tRNA(His) + 0.05 tRNA(Ile) + 0.07 tRNA(Leu) + 0.05 tRNA(Lys) + 0.02 tRNA(Met) + 0.02 tRNA(Phe) + 0.04 tRNA(Pro) + 0.04 tRNA(Ser) + 0.05 tRNA(Thr) + 0.01 tRNA(Trp) + 0.08 tRNA(Val)  (cytosol)

26. Glutamyl-tRNA synthetase, mitochondrial (rxn13032_c)
   ATP + L-Glutamate ⇌ PPi + AMP + L-Glutamyl-tRNA-Glu  (cytosol)

27. Protein biosynthesis (protein_rxn)
   0.5 L-Alanine + 0.25 L-Arginine + 0.5 L-Asparagine + 0.5 L-Aspartate + 0.05 L-Cysteine + 0.25 L-Glutamine + 0.5 L-Glutamate + 0.5 Glycine + 0.05 L-Histidine + 0.5 L-Isoleucine + 0.5 L-Leucine + 0.5 L-Lysine + 0.25 L-Methionine + 0.5 L-Phenylalanine + 0.25 L-Proline + 0.5 L-Serine + 0.5 L-Threonine + 0.05 L-Tryptophan + 0.25 L-Tyrosine + 0.5 L-Valine + H2O + 20 ATP → Protein biosynthesis + 20 ADP + 20 Phosphate  (cytosol)

28. Cofactor Pool (cofactor_rxn)
   0.005 Na+ + 0.005 Ca2+ + 0.005 BIOT + 0.005 PAN + 0.005 Pyridoxol + 0.005 Folate + 0.005 Nicotinamide + 0.005 ABEE + 0.005 Riboflavin + 0.005 Thiamin + 0.005 Co2+ + 0.005 Mn2+ + 0.005 Mg + 0.005 Fe2+ + 0.005 K+ + 0.005 Cl- + 0.005 Acetyl-CoA + 0.0005 CoA + 0.0005 FAD + 0.005 NAD + 0.005 NADH + 0.005 NADP + 0.005 NADPH + 0.005 ATP + 0.005 ADP + 0.5 Phosphate + 0.005 PPi + 0.005 GTP + 0.005 GDP → Cofactor Pool  (cytosol)

29. biotin synthase (ala-L producing) (rxn10089_c)
   L-Cysteine + Dethiobiotin → L-Alanine + 2 H+ + BIOT  (cytosol)

30. Pled (rxn26310_c), EC 2.7.7.65
   2 GTP ⇌ cdiGMP + 2 PPi + 2 H+  (cytosol)
   Genes: mbu:Mbur_1899 or gba:J421_2715 or pcay:FRD00_28285 or cpaf:C6V80_04745 or wsu:WS0344 or bmx:BMS_2753

31. Cyanoglycoside glucohydrolase (rxn32425_c), EC 3.2.1.21
   Cyanoglycoside + H2O ⇌ Cyanohydrin + D-Glucose  (cytosol)
   Genes: noa:BKM31_32915 or now:GBF35_11770

32. B-Galactosidase (rxn29965_c), EC 3.2.1.108, 3.2.1.23
   Galactose + D-Glucose → LACT + H2O  (cytosol)
   Genes: bbf:BBB_0459

33. tRNA uridine 5-carboxymethylaminomethyl modification (rxn14208_c)
   5-Formyltetrahydrofolate + tRNA containing s2U + Glycine + AH2 ⇌ tRNA containing cnm5s2U + H2O + Tetrahydrofolate + A  (cytosol)
   Genes: xph:XppCFBP6546_11865 or drm:Dred_3324

34. Starch Synthase (rxn31314_c), EC 2.4.1.21
   ADPglucose ⇌ ADP + Amylose  (cytosol)
   Genes: mzi:HWN40_06670

35. 1,4-alpha-glucan branching enzyme / starch branching enzyme class II (SBE2-1) (rxn31229_c), EC 2.4.1.18
   2 Amylose ⇌ Starch  (cytosol)
   Genes: gva:HMPREF0424_0597

36. [matodextrin has been excluded, C unbalanced]beta-amylase (BMY1) / 1,4-alpha-D-glucan maltohydrolase (rxn34305_c), EC 3.2.1.2
   H2O + Starch ⇌ Maltose  (cytosol)
   Genes: gva:HMPREF0424_1313 or gva:HMPREF0424_0609 or gva:HMPREF0424_1294

37. Alpha-Amylase, Amy3, Putative / 1,4-Alpha-D-Glucan Glucanohydrolase, Putative (rxn31228_c), EC 3.2.1.1
   Starch ⇌ Dextrin  (cytosol)
   Genes: gva:HMPREF0424_0609 or gva:HMPREF0424_1294

38. Isomaltase (rxn34303_c), EC 3.2.1.10
   2 H2O + Dextrin ⇌ 2 ALPHA-D-GLUCOSE  (cytosol)
   Genes: gva:HMPREF0424_1332

39. R06199 (rxn15596_c), EC 3.2.1.10, 3.2.1.3
   H2O + Dextrin ⇌ ALPHA-D-GLUCOSE  (cytosol)
   Genes: gva:HMPREF0424_1332

40. ADP Glucose Pyrophosphorylase (rxn33894_c), EC 2.7.7.27
   50 ATP + 50 Glucose-1-phosphate ⇌ 50 ADP + 50 PPi + Starch  (cytosol)

41. Cellulose Synthase (Udp-Forming) (rxn31840_c), EC 2.4.1.12
   UDP-glucose ⇌ Cellulose + UDP  (cytosol)
   Genes: kpr:KPR_5020

42. L-serine:tRNASec ligase (AMP-forming) (rxn31730_c), EC 6.1.1.11
   tRNA(Sec) + ATP + L-Serine ⇌ L-Seryl-tRNA(Sec) + 2 ADP + PPi + AMP  (cytosol)
   Genes: gva:HMPREF0424_0357

43. (S)-2-Aceto-2-hydroxybutanoate pyruvate-lyase (carboxylating) (rxn31792_c), EC 2.2.1.6
   2-Oxobutyrate + 2-Hydroxyethyl-ThPP ⇌ 2-Aceto-2-hydroxybutanoate + TPP  (cytosol)
   Genes: gva:HMPREF0424_1043

44. (S)-2-Acetolactate pyruvate-lyase (carboxylating) (rxn34626_c), EC 2.2.1.6
   2-Hydroxyethyl-ThPP + Pyruvate ⇌ TPP + (2S)-2-hydroxy-2-methyl-3-oxobutanoate  (cytosol)
   Genes: gva:HMPREF0424_1043

45. 2-Acetolactate pyruvate-lyase (carboxylating) (rxn33391_c), EC 2.2.1.6
   Pyruvate + 2-Hydroxyethyl-ThPP ⇌ TPP + ALCTT  (cytosol)
   Genes: gva:HMPREF0424_1043

46. Monocarboxylic acid amide amidohydrolase (rxn06522_c), EC 3.5.1.4
   Monocarboxylic acid amide + H2O ⇌ Carboxylic acid + NH3  (cytosol)
   Genes: lagg:B0E33_10030 or vei:Veis_0353

47. Fructokinase (rxn33497_c), EC 2.7.1.1, 2.7.1.4
   ATP + D-Fructose ⇌ ADP + H+ + D-fructose-6-phosphate  (cytosol)
   Genes: gva:HMPREF0424_0462

48. Atp:L-Selenomethione S-Adenosyltransferase (rxn03264_c), EC 2.5.1.6
   H2O + ATP + Selenomethionine ⇌ Se-Adenosylselenomethionine + Phosphate + PPi + H+  (cytosol)
   Genes: geq:CG018_04705 or gva:HMPREF0424_0913

49. Glucose 6-Phosphate Dehydrogenase (G6P-A) (rxn35355_c), EC 1.1.1.49
   NADP + 6-O-phosphonato-alpha-D-glucopyranose ⇌ NADPH + H+ + 6-phospho-D-glucono-1-5-lactone  (cytosol)
   Genes: gva:HMPREF0424_0185

50. L-lysine:[tRNA(Ile2)]-cytidine34 ligase (AMP-forming) (rxn16439_c), EC 6.3.4.19
   [tRNA(Ile2)]-cytidine34 + ATP + L-Lysine ⇌ [tRNA(Ile2)]-lysidine34 + H2O + PPi + AMP  (cytosol)
   Genes: gva:HMPREF0424_1134

51. ATP:N-acetyl-D-glucosamine 1-phosphotransferase (rxn15882_c), EC 2.7.1.162
   ATP + N-Acetyl-beta-D-glucosamine ⇌ 2-acetamido-2-deoxy-1-O-phosphonato-alpha-D-glucopyranose + ADP + H+  (cytosol)
   Genes: mro:MROS_1678

52. tRNA-guanine:queuine tRNA-ribosyltransferase (rxn06485_c), EC 2.4.2.29
   Base Q + tRNA guanine ⇌ tRNA queuine + Guanine  (cytosol)
   Genes: gva:HMPREF0424_1343

53. biotin carboxylase (rxn34708_c), EC 6.3.4.14
   ATP + H2CO3 + Holo-[carboxylase] ⇌ Carboxybiotin-carboxyl-carrier protein + ADP + Phosphate + H+  (cytosol)
   Genes: gva:HMPREF0424_1199

54. CTP,CTP,ATP:tRNA cytidylyl,cytidylyl,adenylyltransferase (rxn16219_c), EC 2.7.7.72
   tRNA precursor + ATP + 2 CTP ⇌ tRNA with a 3' CCA end + 3 PPi  (cytosol)
   Genes: chu:CHU_2535

55. ATP:tRNA adenylyltransferase (rxn16223_c), EC 2.7.7.72
   tRNA with a 3' CC + ATP ⇌ PPi + H+ + tRNA with a 3' CCA end  (cytosol)
   Genes: chu:CHU_2535

56. CTP:tRNA cytidylyltransferase (rxn16220_c), EC 2.7.7.72
   CTP + tRNA precursor ⇌ tRNA with a 3' cytidine + PPi  (cytosol)
   Genes: chu:CHU_2535

57. CTP:tRNA cytidylyltransferase (rxn16221_c), EC 2.7.7.72
   CTP + tRNA with a 3' cytidine ⇌ tRNA with a 3' CC + PPi + H+  (cytosol)
   Genes: chu:CHU_2535

58. dTDPglucose 4-epimerase (rxn32605_c), EC 5.1.3.2
   dTDPglucose ⇌ dTDP-galactose  (cytosol)
   Genes: gva:HMPREF0424_1119

59. Atp R Mevalonate 5 Phosphotransferase (rxn31430_c)
   9 ATP + 2 Mevalonic acid → 9 5-phosphomevalonate + 9 ADP + 11 H+  (cytosol)
   Genes: gva:HMPREF0424_0312

60. CDP diacylglycerol inositon 3-phosphatidyltransferase (rxn10737_c)
   CDP-1,2-dihexadecanoylglycerol + L-Inositol ⇌ 1-Phosphatidyl-myo-inositol + CMP + H+  (cytosol)

61. phospholipase C (rxn10633_c)
   H2O + 1-Phosphatidyl-myo-inositol ⇌ H+ + Inositol 1-phosphate + 1,2-Diacyl-sn-glycerol dihexadecanoyl  (cytosol)

62. palmitoyl-UDP-glucosyltransferase (monoglucosyl) (rxn10280_c)
   1,2-Diacyl-sn-glycerol dihexadecanoyl + UDP-glucose ⇌ UDP + Monoglucosyl-1,2 dipalmitoylglycerol  (cytosol)

63. palmitoyl-UDP-glucosyltransferase (diglucosyl) (rxn10271_c)
   UDP-glucose + Monoglucosyl-1,2 dipalmitoylglycerol ⇌ UDP + Diglucosyl-1,2 dipalmitoylglycerol  (cytosol)

64. L Glutamate Ferredoxin Oxidoreductase Transaminating (rxn31383_c)
   10 2-Oxoglutarate + 10 L-Glutamine + 20 H+ + 7 Reducedferredoxin ⇌ 20 L-Glutamate + 7 Oxidizedferredoxin  (cytosol)

65. stearoyl-CoA desaturase (n-C18:0CoA -> n-C18:1CoA) (rxn09458_c)
   strcoa + NADPH + O2 + 2 H+ ⇌ Octadecenoyl-CoA + 2 H2O + NADP  (cytosol)

66. Fatty acid oxidation (double bond on even num. carbon), peroxisomal (rxn09468_c)
   8 H2O + 8 NAD + NADPH + 8 O2 + 8 CoA + Octadecenoyl-CoA ⇌ 8 NADH + NADP + 9 Acetyl-CoA + 8 H2O2 + 8 H+  (cytosol)

67. Fatty acid oxidation (octadecanoate:ubiquinone) (rxn13699_c)
   8 Ubiquinone-8 + 8 H2O + ATP + 8 NAD + 9 CoA + ocdca ⇌ 8 Ubiquinol-8 + 8 NADH + PPi + AMP + 9 Acetyl-CoA + 9 H+  (cytosol)

68. Fatty acid oxidation (octadecanoate) (rxn10106_c)
   8 NADH + PPi + AMP + 9 Acetyl-CoA + 9 H+ + 8 FADH2 → 8 H2O + ATP + 8 NAD + 9 CoA + 8 FAD + ocdca  (cytosol)

69. 2-acyl-glycerophospho-glycerol acyltransferase (n-C18:0) (rxn07965_c), EC 2.3.1.40
   ocdca + 2-Acyl-sn-glycero-3-phosphoglycerol octadecanoyl + ATP ⇌ Phosphatidylglycerol dioctadecanoyl + PPi + AMP + H+  (cytosol)

70. cardiolipin synthase (periplasmic, n-C18:0) (rxn08231_c)
   2 Phosphatidylglycerol dioctadecanoyl ⇌ cardiolipin tetraoctadecanoyl + Glycerol  (cytosol)

71. cardiolipin hydrolase (periplasm, n-C18:0) (rxn08224_c)
   cardiolipin tetraoctadecanoyl + H2O ⇌ 1,2-dioctadecanoyl-sn-glycerol 3-phosphate + Phosphatidylglycerol dioctadecanoyl  (cytosol)

72. stearoyl-1-acylglycerol-3-phosphate O-acyltransferase (rxn10213_c), EC 2.3.1.51
   H+ + strcoa + 1-octadecanoyl-sn-glycerol 3-phosphate ⇌ CoA + 1,2-dioctadecanoyl-sn-glycerol 3-phosphate  (cytosol)

73. Lysophospholipase L2 (2-acylglycerophosphoglycerol, n-C18:0) (rxn08850_c), EC 3.1.1.5
   H2O + 2-Acyl-sn-glycero-3-phosphoglycerol octadecanoyl ⇌ Glycerophosphoglycerol + H+ + ocdca  (cytosol)

74. rxn06999 (rxn06999_c), EC 2.7.-.-
   Phosphatidylethanolamine ⇌ 1,2-Diacyl-sn-glycerol  (cytosol)

75. Lysdh (rxn20059_c), EC 1.4.1.18
   NAD + L-Lysine → delta1-Piperideine-6-L-carboxylate + NADH + NH3 + 2 H+  (cytosol)

76. dihydrodipicolinate reductase (rxn11223_c)
   NADP + delta1-Piperideine-6-L-carboxylate → Dihydrodipicolinate + NADPH + H+  (cytosol)

77. DIHYDRODIPICSYN-RXN (rxn30653_c)
   Dihydrodipicolinate → Pyruvate + L-Aspartate4-semialdehyde  (cytosol)

78. myristoyl-UDP-glucosyltransferase (monoglucosyl) (rxn10281_c)
   1,2-Diacyl-sn-glycerol ditetradecanoyl + UDP-glucose ⇌ UDP + Monoglucosyl-1,2 dimyristoylglycerol  (cytosol)

79. myristoyl-UDP-glucosyltransferase (diglucosyl) (rxn10272_c)
   UDP-glucose + Monoglucosyl-1,2 dimyristoylglycerol ⇌ UDP + Diglucosyl-1,2 dimyristoylglycerol  (cytosol)

80. Dihydroxy-acid dehydratase, mitochondrial (rxn13007_c)
   3-Methyl-2-oxobutanoate → 2-Oxo-3-hydroxyisovalerate  (cytosol)

81. Phosphatidylserine Synthase, Yeast-Specific (rxn05281_c)
   L-Serine + 0.01 CDP-diacylglycerol ⇌ CMP + H+ + 0.01 ps_BS  (cytosol)

82. RNA transcription (rna_rxn)
   0.5 CTP + 0.5 UTP + 2 ATP + 0.5 GTP + H2O → RNA transcription + 2 ADP + 2 Phosphate + PPi  (cytosol)

83. DNA replication (dna_rxn)
   dATP + 0.5 dCTP + TTP + 0.5 dGTP + 4 ATP + H2O → DNA replication + 4 ADP + 4 Phosphate + PPi  (cytosol)

84. Pyridoxal 5'-Phosphate Synthase (Glutamine Hydrolyzing) (rxn23024_c), EC 4.3.3.6
   NH3 + ribose-5-phosphate + Glyceraldehyde3-phosphate → 4 H2O + Phosphate + Pyridoxal phosphate + H+  (cytosol)

85. RXN-11040 (rxn28171_c)
   Selenide ⇌ Selenocysteine  (cytosol)

86. Glycerophosphodiester phosphodiesterase GDE1 (rxn30131_c)
   H2O → Glycerol-3-phosphate + Choline  (cytosol)

87. Phosphatidylglycerol synthase (n-C16:0) (rxn09111_c), EC 2.7.8.5
   Glycerol-3-phosphate + CDP-1,2-dihexadecanoylglycerol ⇌ CMP + Phosphatidylglycerophosphate dihexadecanoyl  (cytosol)

88. choline oxidase (rxn11744_c), EC 1.1.3.17
   Choline + H2O + 2 O2 → BET + 2 H2O2 + H+  (cytosol)

89. Glycine/Sarcosine/Dimethylglycine N-Methyltransferase (rxn23650_c), EC 2.1.1.162
   3 S-Adenosyl-L-methionine + Glycine ⇌ 3 S-Adenosyl-homocysteine + 3 H+ + BET  (cytosol)

90. S-Adenosyl-L-methionine:tRNA (guanine-N1-)-methyltransferase (rxn11548_c)
   tRNA guanine + S-Adenosyl-L-methionine ⇌ tRNA containing N1-methylguanine + S-Adenosyl-homocysteine + H+  (cytosol)
   Genes: gva:HMPREF0424_0323

91. S-adenosyl-L-methionine:rRNA (guanine-N2-)-methyltransferase (rxn07214_c), EC 2.1.1.171, 2.1.1.172, 2.1.1.173
   rRNA + S-Adenosyl-L-methionine ⇌ rRNA containing N2-methylguanine + S-Adenosyl-homocysteine  (cytosol)
   Genes: dsf:UWK_00711 or gva:HMPREF0424_0321 or gva:HMPREF0424_0582 or lxy:O159_26620

92. L-arginine,NADH:oxygen oxidoreductase (nitric-oxide-forming) (rxn40007_c)
   3 NADH + 4 O2 + 2 L-Arginine + H+ → 4 H2O + 3 NAD + 2 Citrulline + 2 NO  (cytosol)

93. CITRULLINASE-RXN (rxn30630_c)
   Citrulline → CO2 + NH3 + Ornithine  (cytosol)

94. 4-amino-2-methyl-5-phosphomethylpyrimidine synthetase (rxn10095_c)
   H2O + AIR → 2 Formate + 4 H+ + 4-Amino-5-phosphomethyl-2-methylpyrimidine  (cytosol)

95. rxn41785_c, EC 1.17.1.11
   NAD + 2 Formate + 2 Oxidized-ferredoxins ⇌ NADH + 2 CO2 + H+ + 2 Reduced-ferredoxins  (cytosol)

96. rxn41598_c, EC 1.18.6.2
   40 H2O + 40 ATP + N2 + 12 Reduced-ferredoxins ⇌ 40 ADP + 40 Phosphate + 2 NH3 + 26 H+ + 3 H2 + 12 Oxidized-ferredoxins  (cytosol)

97. acyl-CoA:malonyl-CoA C-acyltransferase (decarboxylating, oxoacyl- (rxn05017_c), EC 2.3.1.161
   Dihydromonacolin L → 11 NADPH + S-Adenosyl-L-methionine + Acetyl-CoA + 10 H+ + 8 Malonyl-CoA  (cytosol)

98. rxn04341 (rxn04341_c)
   7 Malonyl-CoA + 2-Methylbutyryl-CoA + 5 Methylmalonyl-CoA ⇌ 13 CoA + 12 CO2 + 6,8a-Seco-6,8a-deoxy-5-oxoavermectin ''2a'' aglycone  (cytosol)

99. Hydrogen selenide:NADP+ oxidoreductase (rxn06418_c), EC 1.8.1.2
   3 H2O + 3 NADPH + Selenide ⇌ 3 NADP + 10 H+ + Selenite  (cytosol)

100. Urea Amidohydrolase (rxn31388_c)
   2 H2O + 2 Urea → 2 CO2 + 3 NH3  (cytosol)

101. para-aminobenzoate synthetase component II (rxn11258_c)
   L-Glutamine + Chorismate → Pyruvate + L-Glutamate + H+ + ABEE  (cytosol)

102. Magnesium-Protoporphyrin Ix Monomethyl Ester (Oxidative) Cyclase (rxn23456_c), EC 1.14.13.81
   3 NADPH + 3 O2 + 2 H+ + Mg-Protoporphyrin IX 13-monomethyl ester ⇌ 5 H2O + 3 NADP + Divinylprotochlorophyllide  (cytosol)

Genes: ndv:NDEV_0103, rum:CK1_05510, gva:HMPREF0424_0781, pcay:FRD00_13355, pmob:HG718_01310, rpe:RPE_1761, abq:ABAZ39_06030, azt:TSH58p_03810, gva:HMPREF0424_0442, kst:KSMBR1_2007, dal:Dalk_2742, aey:CDG81_06980, gva:HMPREF0424_0688, gva:HMPREF0424_0323, gva:HMPREF0424_1179, lacy:A4V08_23345, gva:HMPREF0424_0597, gva:HMPREF0424_0615, gva:HMPREF0424_0640, pfla:Pflav_073950, gvg:HMPREF0421_21031, mbu:Mbur_1899, gba:J421_2715, pcay:FRD00_28285, cpaf:C6V80_04745, wsu:WS0344, bmx:BMS_2753, dsf:UWK_00711, gva:HMPREF0424_0321, gva:HMPREF0424_0582, lxy:O159_26620, noa:BKM31_32915, now:GBF35_11770, gva:HMPREF0424_1313, gva:HMPREF0424_0609, gva:HMPREF0424_1294, xph:XppCFBP6546_11865, drm:Dred_3324, mzi:HWN40_06670, bbf:BBB_0459, kpr:KPR_5020, gva:HMPREF0424_0357, gva:HMPREF0424_1043, lagg:B0E33_10030, vei:Veis_0353, gva:HMPREF0424_0462, geq:CG018_04705, gva:HMPREF0424_0913, gva:HMPREF0424_0185, gva:HMPREF0424_1134, pek:FFJ24_021275, cth:Cthe_0605, lagl:BEN83_03485, aur:HMPREF9243_1865, mro:MROS_1678, gva:HMPREF0424_1343, gva:HMPREF0424_1199, chu:CHU_2535, gva:HMPREF0424_1332, gva:HMPREF0424_1119, gva:HMPREF0424_0312